33031.0 (lanl/friendlyNets): Folate biosynthesis
Organism: Peptoniphilus lacrimalis
4 reactions and 5 genes.
The model file names no subsystems; reactions are grouped by the subsystem or pathway that their identifiers have in BiGG, VMH, KEGG or MetaCyc, so a group may be only a fragment of its pathway.

1. 2-Amino-4-hydroxy-6-(erythro-1,2,3-trihydroxypropyl) dihydropteridine triphosphate hydrolase, EC 3.5.4.16
   2,5-Diamino-6-(5'-triphosphoryl-3',4'-trihydroxy-2'-oxopentyl)- amino-4-oxopyrimidine → 7,8-Dihydroneopterin 3'-triphosphate + H2O  (cytosol)
   Genes: SUB56795.1

2. 2-Amino-4-hydroxy-6-(erythro-1,2,3-trihydroxypropyl) dihydropteridine triphosphate phosphohydrolase (alkaline optimum), EC 3.1.3.1
   3 H2O + 7,8-Dihydroneopterin 3'-triphosphate → Dihydroneopterin + 3 Phosphate + 3 H+  (cytosol)
   Genes: SUB56647.1

3. 7,8-dihydropteroate:L-glutamate ligase (ADP-forming), EC 6.3.2.12, 6.3.2.17
   Dihydropteroate + ATP + L-Glutamate → Dihydrofolate + ADP + Phosphate + H+  (cytosol)
   Genes: (SUB56734.1 or SUB57572.1 or SUB56737.1) and (SUB56734.1 or SUB57572.1 or SUB56737.1)

4. Tetrahydrofolate:L-glutamate gamma-ligase (ADP-forming), EC 6.3.2.17
   ATP + L-Glutamate + Tetrahydrofolate → THF-L-glutamate + ADP + Phosphate + H+  (cytosol)
   Genes: SUB56734.1 or SUB57572.1 or SUB56737.1

Genes: SUB56795.1, SUB56647.1, SUB56734.1, SUB57572.1, SUB56737.1